# Biosynthesis of secondary metabolites - Pectobacterium atrosepticum JG10-08 (part 2 of 3)
KEGG pathway patr01110
Organism: Pectobacterium atrosepticum JG10-08 (Prokaryotes > Bacteria > Enterobacteria > Pectobacterium)
Genes are placed on KEGG's reference pathway by orthology. The organism may not use every step.

## Leucine biosynthesis, 2-oxoisovalerate => 2-oxoisocaproate (module M00432, complete in this genome)
Step 2: alpha-Isopropylmalate <=> (2R,3S)-3-Isopropylmalate. alpha-Isopropylmalate <=> 2-Isopropylmaleate + H2O (R03968, EC 4.2.1.33). Catalysed by 3-isopropylmalate/(R)-2-methylmalate dehydratase large subunit: EV46_18790; 3-isopropylmalate/(R)-2-methylmalate dehydratase small subunit: leuD (EV46_18795). Then: (2R,3S)-3-Isopropylmalate <=> 2-Isopropylmaleate + H2O (R04001, EC 4.2.1.33). Catalysed by 3-isopropylmalate/(R)-2-methylmalate dehydratase large subunit: EV46_18790; 3-isopropylmalate/(R)-2-methylmalate dehydratase small subunit: leuD.
Step 3: (2R,3S)-3-Isopropylmalate => 4-Methyl-2-oxopentanoate. (2R,3S)-3-Isopropylmalate + NAD+ <=> (2S)-2-Isopropyl-3-oxosuccinate + NADH + H+ (R04426, EC 1.1.1.85). Catalysed by 3-isopropylmalate dehydrogenase: EV46_18785. Then: 4-Methyl-2-oxopentanoate + CO2 <=> (2S)-2-Isopropyl-3-oxosuccinate (R01652). Non-enzymatic.

## dTDP-L-Rha biosynthesis, Glc-1P => dTDP-L-Rha (module M00793, complete in this genome)
Step 1: D-Glucose 1-phosphate <=> dTDP-glucose. dTTP + D-Glucose 1-phosphate <=> Diphosphate + dTDP-glucose (R02328, EC 2.7.7.24). Catalysed by glucose-1-phosphate thymidylyltransferase: EV46_07300.
Step 2: dTDP-glucose <=> dTDP-4-oxo-6-deoxy-D-glucose. dTDP-glucose <=> dTDP-4-oxo-6-deoxy-D-glucose + H2O (R06513, EC 4.2.1.46). Catalysed by dTDP-glucose 4,6-dehydratase: EV46_20980.
Step 3: dTDP-4-oxo-6-deoxy-D-glucose <=> dTDP-4-dehydro-beta-L-rhamnose (R06514, EC 5.1.3.13). Catalysed by dTDP-4-dehydrorhamnose 3,5-epimerase: EV46_07295.
Step 4: dTDP-4-dehydro-beta-L-rhamnose <=> dTDP-L-rhamnose. dTDP-L-rhamnose + NADP+ <=> dTDP-4-dehydro-beta-L-rhamnose + NADPH + H+ (R02777, EC 1.1.1.133). Catalysed by dTDP-4-dehydrorhamnose reductase: EV46_07290.

## Phenylalanine biosynthesis, chorismate => phenylpyruvate => phenylalanine (module M00024, complete in this genome)
Step 1: Chorismate <=> Prephenate (R01715, EC 5.4.99.5). Catalysed by chorismate mutase: EV46_07335; chorismate mutase / prephenate dehydratase: pheA (EV46_16670); chorismate mutase / prephenate dehydrogenase: tyrA (EV46_16675).
Step 2: Prephenate <=> Phenylpyruvate. Prephenate <=> Phenylpyruvate + H2O + CO2 (R01373, EC 4.2.1.51). Catalysed by chorismate mutase / prephenate dehydratase: pheA.
Step 3: Phenylpyruvate <=> L-Phenylalanine. L-Phenylalanine + 2-Oxoglutarate <=> Phenylpyruvate + L-Glutamate (R00694, EC 2.6.1.1, 2.6.1.57, 2.6.1.9). Catalysed by aspartate aminotransferase: EV46_22325; aspartate aminotransferase: EV46_12280; histidinol-phosphate aminotransferase: EV46_10805, EV46_12485; aromatic-amino-acid transaminase: EV46_18220.

## Cysteine biosynthesis, serine => cysteine (module M00021, complete in this genome)
Step 1: L-Serine <=> O-Acetyl-L-serine. L-Serine + Acetyl-CoA <=> O-Acetyl-L-serine + CoA (R00586, EC 2.3.1.30). Catalysed by serine O-acetyltransferase: cysE (EV46_00905).
Step 2: O-Acetyl-L-serine + Hydrogen sulfide <=> L-Cysteine. O-Acetyl-L-serine + Hydrogen sulfide <=> L-Cysteine + Acetate (R00897, EC 2.5.1.47). Catalysed by cysteine synthase: EV46_04120, EV46_05825.

## C10-C20 isoprenoid biosynthesis, bacteria (module M00364, complete in this genome)
Step 1: Dimethylallyl diphosphate + Isopentenyl diphosphate <=> Geranyl diphosphate. Dimethylallyl diphosphate + Isopentenyl diphosphate <=> Diphosphate + Geranyl diphosphate (R01658, EC 2.5.1.1). Catalysed by farnesyl diphosphate synthase: EV46_05705.
Step 2: Geranyl diphosphate + Isopentenyl diphosphate <=> trans,trans-Farnesyl diphosphate. Geranyl diphosphate + Isopentenyl diphosphate <=> Diphosphate + trans,trans-Farnesyl diphosphate (R02003, EC 2.5.1.10). Catalysed by farnesyl diphosphate synthase: EV46_05705.
Step 3: trans,trans-Farnesyl diphosphate + Isopentenyl diphosphate <=> Geranylgeranyl diphosphate. Reaction R02061. No gene is listed for this step.

## Lysine biosynthesis, DAP aminotransferase pathway, aspartate => lysine (module M00527, partly present)
Step 1: L-Aspartate <=> 4-Phospho-L-aspartate. Reaction R00480 (EV46_19530, thrA, metL), as in step 1 of module M00018.
Step 2: 4-Phospho-L-aspartate <=> L-Aspartate 4-semialdehyde. Reaction R02291 (EV46_20690), as in step 2 of module M00018.
Step 3: L-Aspartate 4-semialdehyde <=> (2S,4S)-4-Hydroxy-2,3,4,5-tetrahydrodipicolinate. L-Aspartate 4-semialdehyde + Pyruvate <=> (2S,4S)-4-Hydroxy-2,3,4,5-tetrahydrodipicolinate + H2O (R10147, EC 4.3.3.7). Catalysed by 4-hydroxy-tetrahydrodipicolinate synthase: EV46_05130, EV46_06345, EV46_18450, EV46_22050.
Step 4: (2S,4S)-4-Hydroxy-2,3,4,5-tetrahydrodipicolinate <=> 2,3,4,5-Tetrahydrodipicolinate. 2,3,4,5-Tetrahydrodipicolinate + NAD+ + H2O <=> (2S,4S)-4-Hydroxy-2,3,4,5-tetrahydrodipicolinate + NADH + H+ (R04198, EC 1.17.1.8). Catalysed by 4-hydroxy-tetrahydrodipicolinate reductase: EV46_18985. Alternatively: 2,3,4,5-Tetrahydrodipicolinate + NADP+ + H2O <=> (2S,4S)-4-Hydroxy-2,3,4,5-tetrahydrodipicolinate + NADPH + H+ (R04199, EC 1.17.1.8). Catalysed by 4-hydroxy-tetrahydrodipicolinate reductase: EV46_18985.
Step 5: 2,3,4,5-Tetrahydrodipicolinate <=> LL-2,6-Diaminoheptanedioate. Reaction R07613. No gene is listed for this step.
Step 6: LL-2,6-Diaminoheptanedioate <=> meso-2,6-Diaminoheptanedioate (R02735, EC 5.1.1.7). Catalysed by diaminopimelate epimerase: dapF (EV46_20840).
Step 7: meso-2,6-Diaminoheptanedioate <=> L-Lysine. meso-2,6-Diaminoheptanedioate <=> L-Lysine + CO2 (R00451, EC 4.1.1.20). Catalysed by diaminopimelate decarboxylase: EV46_18130, EV46_20475.

## Pyocyanine biosynthesis, chorismate => pyocyanine (module M00835, partly present)
Step 1: Chorismate <=> 2-Amino-2-deoxyisochorismate. 2-Amino-2-deoxyisochorismate + L-Glutamate <=> Chorismate + L-Glutamine (R08956, EC 2.6.1.86). Catalysed by 2-amino-4-deoxychorismate synthase: EV46_13195.
Step 2: 2-Amino-2-deoxyisochorismate <=> (5S,6S)-6-Amino-5-hydroxycyclohexa-1,3-diene-1-carboxylate. 2-Amino-2-deoxyisochorismate + H2O <=> (5S,6S)-6-Amino-5-hydroxycyclohexa-1,3-diene-1-carboxylate + Pyruvate (R11463, EC 3.3.2.15). Catalysed by trans-2,3-dihydro-3-hydroxyanthranilic acid synthase: EV46_13200.
Step 3: (5S,6S)-6-Amino-5-hydroxycyclohexa-1,3-diene-1-carboxylate <=> (1R,6S)-6-Amino-5-oxocyclohex-2-ene-1-carboxylate (R09707, EC 5.3.3.17). Catalysed by trans-2,3-dihydro-3-hydroxyanthranilate isomerase: EV46_13185.
Step 4: (1R,6S)-6-Amino-5-oxocyclohex-2-ene-1-carboxylate <=> (1R,5aS,6R)-4a-Hydroxy-1,4,4a,5,5a,6,9,10a-octahydrophenazine-1,6-dicarboxylate. 2 (1R,6S)-6-Amino-5-oxocyclohex-2-ene-1-carboxylate <=> (1R,5aS,6R)-4a-Hydroxy-1,4,4a,5,5a,6,9,10a-octahydrophenazine-1,6-dicarboxylate + H2O (R11568). Catalysed by phenazine biosynthesis protein: EV46_13205.
Step 5: (1R,5aS,6R)-4a-Hydroxy-1,4,4a,5,5a,6,9,10a-octahydrophenazine-1,6-dicarboxylate <=> (1R,6R)-1,4,5,5a,6,9-Hexahydrophenazine-1,6-dicarboxylate. (1R,5aS,6R)-4a-Hydroxy-1,4,4a,5,5a,6,9,10a-octahydrophenazine-1,6-dicarboxylate <=> (1R,6R)-1,4,5,5a,6,9-Hexahydrophenazine-1,6-dicarboxylate + H2O (R11569). Catalysed by phenazine biosynthesis protein: EV46_13205.
Step 6: (1R,6R)-1,4,5,5a,6,9-Hexahydrophenazine-1,6-dicarboxylate => (1R,10aS)-1,4,10,10a-Tetrahydrophenazine-1-carboxylate. (1R,6R)-1,4,5,5a,6,9-Hexahydrophenazine-1,6-dicarboxylate + Oxygen <=> (1R,10aS)-1,4,10,10a-Tetrahydrophenazine-1-carboxylate + Hydrogen peroxide + CO2 (R11570). Non-enzymatic.
Step 7: (1R,10aS)-1,4,10,10a-Tetrahydrophenazine-1-carboxylate <=> (10aS)-10,10a-Dihydrophenazine-1-carboxylate. (1R,10aS)-1,4,10,10a-Tetrahydrophenazine-1-carboxylate + Oxygen <=> (10aS)-10,10a-Dihydrophenazine-1-carboxylate + Hydrogen peroxide (R11491, EC 1.10.3.16). Catalysed by dihydrophenazinedicarboxylate synthase: EV46_13180.
Step 8: (10aS)-10,10a-Dihydrophenazine-1-carboxylate <=> 5,10-Dihydrophenazine-1-carboxylate (R11576). Non-enzymatic.
Step 9: 5,10-Dihydrophenazine-1-carboxylate => Phenazine-1-carboxylate. 5,10-Dihydrophenazine-1-carboxylate + Oxygen <=> Phenazine-1-carboxylate + Hydrogen peroxide (R11577). Non-enzymatic.
Step 10: Phenazine-1-carboxylate <=> 5-Methylphenazine-1-carboxylate. Reaction R11533. No gene is listed for this step.
Step 11: 5-Methylphenazine-1-carboxylate <=> Pyocyanine. Reaction R11346. No gene is listed for this step.

## Ornithine-ammonia cycle (module M00978, partly present)
Step 1: Ammonia <=> L-Glutamine. ATP + L-Glutamate + Ammonia <=> ADP + Orthophosphate + L-Glutamine (R00253, EC 6.3.1.2). Catalysed by glutamine synthetase: glnA (EV46_00160).
Step 2: L-Glutamine <=> Carbamoyl phosphate. 2 ATP + L-Glutamine + HCO3- + H2O <=> 2 ADP + Orthophosphate + L-Glutamate + Carbamoyl phosphate (R00575, EC 6.3.5.5). Catalysed by carbamoyl-phosphate synthase large subunit: carB (EV46_18975); carbamoyl-phosphate synthase small subunit: EV46_18980.
Step 3: Carbamoyl phosphate <=> L-Citrulline. Carbamoyl phosphate + L-Ornithine <=> Orthophosphate + L-Citrulline (R01398, EC 2.1.3.3). Catalysed by ornithine carbamoyltransferase: EV46_02045.
Step 4: L-Citrulline <=> N-(L-Arginino)succinate. ATP + L-Citrulline + L-Aspartate <=> AMP + Diphosphate + N-(L-Arginino)succinate (R01954, EC 6.3.4.5). Catalysed by argininosuccinate synthase: EV46_00530.
Step 5: N-(L-Arginino)succinate <=> L-Arginine. N-(L-Arginino)succinate <=> Fumarate + L-Arginine (R01086, EC 4.3.2.1). Catalysed by argininosuccinate lyase: EV46_01010.
Step 6: L-Arginine <=> CO2 + Ammonia. Reaction R13308. No gene is listed for this step.

## Trehalose biosynthesis, D-glucose-1P => trehalose (module M00565, partly present)
Step 1: D-Glucose 1-phosphate <=> ADP-glucose. ATP + D-Glucose 1-phosphate <=> Diphosphate + ADP-glucose (R00948, EC 2.7.7.27). Catalysed by glucose-1-phosphate adenylyltransferase: glgC (EV46_20660).
Step 2: ADP-glucose <=> Amylose. ADP-glucose + Amylose <=> ADP + Amylose (R02421, EC 2.4.1.21). Catalysed by starch synthase: glgA (EV46_20655).
Step 3: Amylose <=> Starch (R02110, EC 2.4.1.18). Catalysed by 1,4-alpha-glucan branching enzyme: EV46_20670.
Step 4: Starch <=> Maltodextrin. Reaction R11261. No gene is listed for this step.
Step 5: Maltodextrin <=> 1-alpha-D-[(1->4)-alpha-D-Glucosyl](n-1)-alpha-D-glucopyranoside. Reaction R01824. No gene is listed for this step.
Step 6: 1-alpha-D-[(1->4)-alpha-D-Glucosyl](n-1)-alpha-D-glucopyranoside <=> alpha,alpha-Trehalose. Reaction R11256. No gene is listed for this step.

## Further reactions
- 3-Oxo-OPC8-CoA <=> OPC6-CoA. OPC6-CoA + Acetyl-CoA <=> CoA + 3-Oxo-OPC8-CoA (R07891, EC 2.3.1.16). Catalysed by acetyl-CoA acyltransferase: fadA (EV46_01075), EV46_15225.
- 3-Oxo-OPC6-CoA <=> OPC4-CoA. OPC4-CoA + Acetyl-CoA <=> CoA + 3-Oxo-OPC6-CoA (R07895, EC 2.3.1.16). Catalysed by acetyl-CoA acyltransferase: fadA, EV46_15225.
- 3-Oxo-OPC4-CoA <=> (+)-7-Isojasmonic acid CoA. (+)-7-Isojasmonic acid CoA + Acetyl-CoA <=> CoA + 3-Oxo-OPC4-CoA (R07899, EC 2.3.1.16). Catalysed by acetyl-CoA acyltransferase: fadA, EV46_15225.
- Acetyl-CoA <=> Acetoacetyl-CoA. 2 Acetyl-CoA <=> CoA + Acetoacetyl-CoA (R00238, EC 2.3.1.16, 2.3.1.9). Catalysed by acetyl-CoA C-acetyltransferase: EV46_06450; acetyl-CoA acyltransferase: fadA, EV46_15225.
- trans-Anhydromevalonate 5-phosphate <=> Isopentenyl phosphate. trans-Anhydromevalonate 5-phosphate <=> Isopentenyl phosphate + CO2 (R12895, EC 4.1.1.126). Catalysed by flavin prenyltransferase: EV46_15075.
- 2-Phosphoglycolate <=> Glycolate. 2-Phosphoglycolate + H2O <=> Glycolate + Orthophosphate (R01334, EC 3.1.3.18). Catalysed by phosphoglycolate phosphatase: EV46_20345.
- Glycine <=> L-Serine. 5,10-Methylenetetrahydrofolate + Glycine + H2O <=> Tetrahydrofolate + L-Serine (R00945, EC 2.1.2.1). Catalysed by glycine hydroxymethyltransferase: EV46_16115, glyA (EV46_20130).
- Hydroxypyruvate <=> D-Glycerate. D-Glycerate + NAD+ <=> Hydroxypyruvate + NADH + H+ (R01388, EC 1.1.1.29, 1.1.1.81). Catalysed by glycerate dehydrogenase: EV46_13295; glyoxylate/hydroxypyruvate/2-ketogluconate reductase: EV46_00395.
- Hydroxypyruvate <=> D-Glycerate. D-Glycerate + NADP+ <=> Hydroxypyruvate + NADPH + H+ (R01392, EC 1.1.1.79, 1.1.1.81). Catalysed by glyoxylate/hydroxypyruvate/2-ketogluconate reductase: EV46_00395.
- Glycine <=> Ammonia. Glycine + Tetrahydrofolate + NAD+ <=> 5,10-Methylenetetrahydrofolate + Ammonia + CO2 + NADH + H+ (R01221, EC 1.4.1.27). Catalysed by glycine cleavage system P protein (glycine dehydrogenase): EV46_03245; dihydrolipoyl dehydrogenase: EV46_18565; glycine cleavage system T protein (aminomethyltransferase): gcvT (EV46_03235); glycine cleavage system H protein: EV46_03240.
- 3,4-Dihydroxy-L-phenylalanine <=> 4,5-seco-Dopa. 3,4-Dihydroxy-L-phenylalanine + Oxygen <=> 4,5-seco-Dopa (R08836, EC 1.13.11.-). Catalysed by 4,5-DOPA dioxygenase extradiol: EV46_01750.
- D-Fructose 6-phosphate <=> D-Mannose 6-phosphate. D-Mannose 6-phosphate <=> D-Fructose 6-phosphate (R00772, EC 5.3.1.8). Catalysed by mannose-6-phosphate isomerase: EV46_10870.
- D-Mannose 6-phosphate <=> D-Mannose 1-phosphate (R01818, EC 5.4.2.8). Catalysed by phosphomannomutase: EV46_07285.
- D-Mannose 1-phosphate <=> GDP-mannose. GTP + D-Mannose 1-phosphate <=> Diphosphate + GDP-mannose (R00885, EC 2.7.7.13). Catalysed by mannose-1-phosphate guanylyltransferase: cpsB (EV46_07280).
- L-Galactose <=> L-Galactono-1,4-lactone. L-Galactose + NAD+ <=> L-Galactono-1,4-lactone + NADH + H+ (R07675, EC 1.1.1.122). Catalysed by D-threo-aldose 1-dehydrogenase: EV46_01375.
- Anthraniloyl-CoA <=> 2-Methylquinolin-4-ol. Anthraniloyl-CoA + 2 Malonyl-CoA <=> 2-Methylquinolin-4-ol + 3 CO2 + 3 CoA (R12049, EC 2.3.1.-). Catalysed by acyl carrier protein: EV46_04900, EV46_08615, EV46_22415, EV46_22420.
- Indoleglycerol phosphate <=> Indole. Indoleglycerol phosphate <=> Indole + D-Glyceraldehyde 3-phosphate (R02340, EC 4.2.1.20). Catalysed by tryptophan synthase alpha chain: EV46_11055; tryptophan synthase beta chain: EV46_11050.
- L-Methionine <=> S-Adenosyl-L-methionine. Orthophosphate + Diphosphate + S-Adenosyl-L-methionine <=> ATP + L-Methionine + H2O (R00177, EC 2.5.1.6). Catalysed by S-adenosylmethionine synthetase: EV46_19225.
- Phosphoenolpyruvate <=> 3-Phosphonopyruvate (R00661, EC 5.4.2.9). Catalysed by phosphoenolpyruvate phosphomutase: EV46_02520.
- 3-Phosphonopyruvate <=> Phosphonoacetaldehyde. 3-Phosphonopyruvate <=> Phosphonoacetaldehyde + CO2 (R04053, EC 4.1.1.82). Catalysed by phosphonopyruvate decarboxylase: EV46_02525.
- Prephenate <=> L-Arogenate. Oxaloacetate + L-Arogenate <=> L-Aspartate + Prephenate (R01731, EC 2.6.1.57). Catalysed by aromatic-amino-acid transaminase: EV46_18220.
- D-Ornithine + Citrate <=> N5-Citryl-D-ornithine. D-Ornithine + Citrate + ATP <=> N5-Citryl-D-ornithine + AMP + Diphosphate (R12353, EC 6.3.2.58). Catalysed by D-ornithine---citrate ligase: EV46_20485.
- L-Arogenate <=> L-Phenylalanine. L-Arogenate <=> L-Phenylalanine + H2O + CO2 (R00691, EC 4.2.1.51). Catalysed by chorismate mutase / prephenate dehydratase: pheA.
- L-Glutamate + L-Cysteine => gamma-L-Glutamyl-L-cysteine. ATP + L-Glutamate + L-Cysteine <=> ADP + Orthophosphate + gamma-L-Glutamyl-L-cysteine (R00894, EC 6.3.2.2). Catalysed by glutamate---cysteine ligase: EV46_16735.
- trans,trans-Farnesyl diphosphate <=> di-trans,poly-cis-Undecaprenyl diphosphate. trans,trans-Farnesyl diphosphate + 8 Isopentenyl diphosphate <=> di-trans,poly-cis-Undecaprenyl diphosphate + 8 Diphosphate (R06447, EC 2.5.1.31). Catalysed by undecaprenyl diphosphate synthase: EV46_05300.
- trans,trans-Farnesyl diphosphate <=> all-trans-Octaprenyl diphosphate. trans,trans-Farnesyl diphosphate + 5 Isopentenyl diphosphate <=> all-trans-Octaprenyl diphosphate + 5 Diphosphate (R09248, EC 2.5.1.90). Catalysed by octaprenyl-diphosphate synthase: EV46_02970.
- Acyl-carrier protein + Malonyl-CoA <=> Malonyl-[acyl-carrier protein]. Malonyl-CoA + Acyl-carrier protein <=> CoA + Malonyl-[acyl-carrier protein] (R01626, EC 2.3.1.39). Catalysed by [acyl-carrier-protein] S-malonyltransferase: EV46_08605.
- Acetyl-CoA <=> Malonyl-CoA. ATP + Acetyl-CoA + HCO3- <=> ADP + Orthophosphate + Malonyl-CoA (R00742, EC 6.4.1.2). Catalysed by acetyl-CoA carboxylase, biotin carboxylase subunit: EV46_01435; acetyl-CoA carboxylase carboxyl transferase subunit alpha: EV46_05355; acetyl-CoA carboxylase carboxyl transferase subunit beta: EV46_15105; acetyl-CoA carboxylase biotin carboxyl carrier protein: EV46_01440.
- Acetate <=> Acetyl-CoA. ATP + Acetate + CoA <=> AMP + Diphosphate + Acetyl-CoA (R00235, EC 6.2.1.1). Catalysed by acetyl-CoA synthetase: EV46_03565.
- Propanoyl-CoA + Acetyl-CoA <=> 2-Methylacetoacetyl-CoA. Propanoyl-CoA + Acetyl-CoA <=> CoA + 2-Methylacetoacetyl-CoA (R00927, EC 2.3.1.16). Catalysed by acetyl-CoA acyltransferase: fadA, EV46_15225.
- cis-beta-D-Glucosyl-2-hydroxycinnamate <=> cis-2-Hydroxycinnamate. cis-beta-D-Glucosyl-2-hydroxycinnamate + H2O <=> cis-2-Hydroxycinnamate + D-Glucose (R04998, EC 3.2.1.21). Catalysed by beta-glucosidase: EV46_13655.
- Acetaldehyde <=> Acetate. Acetaldehyde + NADP+ + H2O <=> Acetate + NADPH + H+ (R00711, EC 1.2.1.-). Catalysed by aldehyde dehydrogenase: EV46_00485.
- Malonyl-CoA <=> Dodecanoyl-[acyl-carrier protein]. Malonyl-CoA + Acetyl-CoA <=> Dodecanoyl-[acyl-carrier protein] (R11671). Catalysed by 3-oxoacyl-[acyl-carrier protein] reductase: EV46_06075, EV46_06080, fabG (EV46_08610), fabG (EV46_22360); enoyl-[acyl-carrier protein] reductase I: EV46_09480; [acyl-carrier-protein] S-malonyltransferase: EV46_08605.
- L-Aspartate <=> Oxaloacetate. L-Aspartate + 2-Oxoglutarate <=> Oxaloacetate + L-Glutamate (R00355, EC 2.6.1.1). Catalysed by aspartate aminotransferase: EV46_22325; aspartate aminotransferase: EV46_12280.
- Oxaloacetate <=> Phosphoenolpyruvate. ATP + Oxaloacetate <=> ADP + Phosphoenolpyruvate + CO2 (R00341, EC 4.1.1.49). Catalysed by phosphoenolpyruvate carboxykinase (ATP): EV46_20430.
- Pyruvate <=> Phosphoenolpyruvate. ATP + Pyruvate + H2O <=> AMP + Phosphoenolpyruvate + Orthophosphate (R00199, EC 2.7.9.2). Catalysed by pyruvate, water dikinase: EV46_08870.
- Pyruvate <=> Phosphoenolpyruvate. ATP + Pyruvate <=> ADP + Phosphoenolpyruvate (R00200, EC 2.7.1.40). Catalysed by pyruvate kinase: EV46_08950, EV46_11950.
- Pyruvate <=> Acetyl-CoA. Pyruvate + CoA + NAD+ <=> Acetyl-CoA + CO2 + NADH + H+ (R00209, EC 1.2.1.104). Catalysed by pyruvate dehydrogenase E1 component: aceE (EV46_18575); dihydrolipoyl dehydrogenase: EV46_18565; pyruvate dehydrogenase E2 component (dihydrolipoyllysine-residue acetyltransferase): aceF (EV46_18570).
- Pyruvate <=> Acetyl-CoA. 2 Reduced ferredoxin + Acetyl-CoA + CO2 + 2 H+ <=> 2 Oxidized ferredoxin + Pyruvate + CoA (R01196, EC 1.2.7.1). Catalysed by pyruvate-ferredoxin/flavodoxin oxidoreductase: EV46_03640, EV46_14595.
- 4-Coumarate <=> 4-Hydroxystyrene. 4-Coumarate <=> 4-Hydroxystyrene + CO2 (R02952, EC 4.1.1.102). Catalysed by flavin prenyltransferase: EV46_15075.
- Sinapyl alcohol <=> Syringyl lignin (R03919, EC 1.11.1.21). Catalysed by catalase-peroxidase: EV46_09160.
- L-Tyrosine <=> 3-(4-Hydroxyphenyl)pyruvate. L-Tyrosine + 2-Oxoglutarate <=> 3-(4-Hydroxyphenyl)pyruvate + L-Glutamate (R00734, EC 2.6.1.1, 2.6.1.57, 2.6.1.9). Catalysed by aspartate aminotransferase: EV46_22325; aspartate aminotransferase: EV46_12280; histidinol-phosphate aminotransferase: EV46_10805, EV46_12485; aromatic-amino-acid transaminase: EV46_18220.
- Coniferyl alcohol <=> Guaiacyl lignin (R02596, EC 1.11.1.21). Catalysed by catalase-peroxidase: EV46_09160.
- 4-Coumaryl alcohol <=> p-Hydroxyphenyl lignin (R04007, EC 1.11.1.21). Catalysed by catalase-peroxidase: EV46_09160.
- Dimethylallyl diphosphate <=> tRNA containing 6-isopentenyladenosine. Dimethylallyl diphosphate + tRNA adenine <=> Diphosphate + tRNA containing 6-isopentenyladenosine (R01122, EC 2.5.1.75). Catalysed by tRNA dimethylallyltransferase: miaA (EV46_19305).
- Dimethylallyl diphosphate <=> 1-Hydroxy-2-methyl-2-butenyl 4-diphosphate. Dimethylallyl diphosphate + 2 Oxidized ferredoxin + H2O <=> 1-Hydroxy-2-methyl-2-butenyl 4-diphosphate + 2 Reduced ferredoxin + 2 H+ (R08210, EC 1.17.7.4). Catalysed by 4-hydroxy-3-methylbut-2-en-1-yl diphosphate reductase: ispH.
- Menaquinone <=> Menaquinol. Menaquinone + H+ + NADH <=> Menaquinol + NAD+ (R02964, EC 1.6.5.2). Catalysed by NAD(P)H dehydrogenase (quinone): EV46_04410; NAD(P)H dehydrogenase (quinone): EV46_17880; NAD(P)H dehydrogenase (quinone): EV46_22165.
- (1R,6R)-1,4,5,5a,6,9-Hexahydrophenazine-1,6-dicarboxylate <=> (1R,10aS)-1,4,10,10a-Tetrahydrophenazine-1,6-dicarboxylate. (1R,6R)-1,4,5,5a,6,9-Hexahydrophenazine-1,6-dicarboxylate + Oxygen <=> (1R,10aS)-1,4,10,10a-Tetrahydrophenazine-1,6-dicarboxylate + Hydrogen peroxide (R11489, EC 1.10.3.16). Catalysed by dihydrophenazinedicarboxylate synthase: EV46_13180.
- (1R,10aS)-1,4,10,10a-Tetrahydrophenazine-1,6-dicarboxylate <=> (5aS)-5,5a-Dihydrophenazine-1,6-dicarboxylate. (1R,10aS)-1,4,10,10a-Tetrahydrophenazine-1,6-dicarboxylate + Oxygen <=> (5aS)-5,5a-Dihydrophenazine-1,6-dicarboxylate + Hydrogen peroxide (R11490, EC 1.10.3.16). Catalysed by dihydrophenazinedicarboxylate synthase: EV46_13180.
- Isochorismate <=> (2S,3S)-2,3-Dihydro-2,3-dihydroxybenzoate. Isochorismate + H2O <=> (2S,3S)-2,3-Dihydro-2,3-dihydroxybenzoate + Pyruvate (R03037, EC 3.3.2.1). Catalysed by bifunctional isochorismate lyase / aryl carrier protein: EV46_02485.
- (2S,3S)-2,3-Dihydro-2,3-dihydroxybenzoate <=> 2,3-Dihydroxybenzoate. (2S,3S)-2,3-Dihydro-2,3-dihydroxybenzoate + NAD+ <=> 2,3-Dihydroxybenzoate + NADH + H+ (R01505, EC 1.3.1.28). Catalysed by 2,3-dihydro-2,3-dihydroxybenzoate dehydrogenase: EV46_02495.
- 2,3-Dihydroxybenzoate <=> Enterochelin. 6 ATP + 3 2,3-Dihydroxybenzoate + 3 L-Serine <=> Enterochelin + 6 AMP + 6 Diphosphate (R07644, EC 6.3.2.14). Catalysed by bifunctional isochorismate lyase / aryl carrier protein: EV46_02485; enterobactin synthetase component D / holo-[acyl-carrier protein] synthase: EV46_02460; 2,3-dihydroxybenzoate---[aryl-carrier protein] ligase: entE (EV46_02480).
- Phylloquinol <=> Phylloquinone. Phylloquinone + NADH + H+ <=> Phylloquinol + NAD+ (R03816, EC 1.6.5.2). Catalysed by NAD(P)H dehydrogenase (quinone): EV46_04410; NAD(P)H dehydrogenase (quinone): EV46_17880; NAD(P)H dehydrogenase (quinone): EV46_22165.
- (S)-2-Acetolactate <=> (R)-Acetoin. (S)-2-Acetolactate <=> (R)-Acetoin + CO2 (R02948, EC 4.1.1.5). Catalysed by acetolactate decarboxylase: EV46_03220.
- Diacetyl <=> (S)-Acetoin. Diacetyl + NADH + H+ <=> (S)-Acetoin + NAD+ (R09078, EC 1.1.1.304). Catalysed by meso-butanediol dehydrogenase / (S,S)-butanediol dehydrogenase / diacetyl reductase: EV46_01685.
- L-Valine <=> 3-Methyl-2-oxobutanoic acid. L-Valine + Pyruvate <=> 3-Methyl-2-oxobutanoic acid + L-Alanine (R01215, EC 2.6.1.66). Catalysed by valine--pyruvate aminotransferase: avtA (EV46_21835); alanine-synthesizing transaminase: EV46_14985.
- 2-Oxoglutarate <=> Succinyl-CoA. 2-Oxoglutarate + CoA + NAD+ <=> Succinyl-CoA + CO2 + NADH + H+ (R08549, EC 1.2.1.105). Catalysed by 2-oxoglutarate dehydrogenase E1 component: EV46_06880; dihydrolipoyl dehydrogenase: EV46_18565; 2-oxoglutarate dehydrogenase E2 component (dihydrolipoamide succinyltransferase): EV46_06885.
- L-Glutamate <=> 2-Oxoglutarate. 2 L-Glutamate + NADP+ <=> L-Glutamine + 2-Oxoglutarate + NADPH + H+ (R00114, EC 1.4.1.13). Catalysed by glutamate synthase (NADPH) large chain: gltB (EV46_01695); glutamate synthase (NADPH) small chain: EV46_01690.
- L-Glutamate <=> L-Glutamyl 5-phosphate. ATP + L-Glutamate <=> ADP + L-Glutamyl 5-phosphate (R00239, EC 2.7.2.11). Catalysed by glutamate 5-kinase: EV46_17140.
- L-Glutamate <=> N-Acetyl-L-glutamate. Acetyl-CoA + L-Glutamate <=> CoA + N-Acetyl-L-glutamate (R00259, EC 2.3.1.1). Catalysed by amino-acid N-acetyltransferase: EV46_05100.
- N-Acetyl-L-glutamate <=> N-Acetyl-L-glutamate 5-phosphate. ATP + N-Acetyl-L-glutamate <=> ADP + N-Acetyl-L-glutamate 5-phosphate (R02649, EC 2.7.2.8). Catalysed by acetylglutamate kinase: EV46_01005.
- L-Glutamate + L-Aspartate 4-semialdehyde <=> 2-Oxoglutarate + L-2,4-Diaminobutanoate (R06977, EC 2.6.1.76). Catalysed by diaminobutyrate-2-oxoglutarate transaminase: EV46_10770.
- Links L-2,4-Diaminobutanoate and 1,3-Diaminopropane. L-2,4-Diaminobutanoate <=> 1,3-Diaminopropane + CO2 (R07650, EC 4.1.1.86). Catalysed by L-2,4-diaminobutyrate decarboxylase: EV46_10775.
- Uroporphyrinogen I <=> Coproporphyrinogen I. Uroporphyrinogen I <=> Coproporphyrinogen I + 4 CO2 (R04972, EC 4.1.1.37). Catalysed by uroporphyrinogen decarboxylase: hemE.
- Heme <=> Heme O. Heme + H2O + trans,trans-Farnesyl diphosphate <=> Heme O + Diphosphate (R07411, EC 2.5.1.141). Catalysed by heme o synthase: EV46_05740.
- 3-Phospho-D-glycerate <=> 3-Phospho-D-glyceroyl phosphate. ATP + 3-Phospho-D-glycerate <=> ADP + 3-Phospho-D-glyceroyl phosphate (R01512, EC 2.7.2.3). Catalysed by phosphoglycerate kinase: EV46_19185.
- 3-Phospho-D-glycerate <=> 3-Phosphonooxypyruvate. 3-Phospho-D-glycerate + NAD+ <=> 3-Phosphonooxypyruvate + NADH + H+ (R01513, EC 1.1.1.95). Catalysed by D-3-phosphoglycerate dehydrogenase / 2-oxoglutarate reductase: EV46_19150.
- L-Serine <=> Pyruvate. L-Serine <=> Pyruvate + Ammonia (R00220, EC 4.3.1.17, 4.3.1.19). Catalysed by L-serine dehydratase: EV46_11460, EV46_15635; threonine dehydratase: EV46_07935, EV46_21075.
- L-Serine <=> O-Phospho-L-serine. O-Phospho-L-serine + H2O <=> L-Serine + Orthophosphate (R00582, EC 3.1.3.3). Catalysed by phosphoserine phosphatase: serB (EV46_02415).
- O-Phospho-L-serine <=> 3-Phosphonooxypyruvate. O-Phospho-L-serine + 2-Oxoglutarate <=> 3-Phosphonooxypyruvate + L-Glutamate (R04173, EC 2.6.1.52). Catalysed by phosphoserine aminotransferase: EV46_12540.
- L-Serine <=> L-Cysteine. L-Serine + Hydrogen sulfide <=> L-Cysteine + H2O (R00891, EC 4.2.1.22). Catalysed by cystathionine beta-synthase: EV46_20470.
- L-Serine <=> L-Cystathionine. L-Serine + L-Homocysteine <=> L-Cystathionine + H2O (R01290, EC 4.2.1.22). Catalysed by cystathionine beta-synthase: EV46_20470.
- L-Cystathionine <=> L-Homocysteine. L-Cystathionine + H2O <=> L-Homocysteine + Ammonia + Pyruvate (R01286, EC 4.4.1.13). Catalysed by cysteine-S-conjugate beta-lyase: EV46_01895.
- L-Homocysteine <=> L-Methionine. 5-Methyltetrahydrofolate + L-Homocysteine <=> Tetrahydrofolate + L-Methionine (R00946, EC 2.1.1.13). Catalysed by 5-methyltetrahydrofolate--homocysteine methyltransferase: metH (EV46_19555).
- 2-(2'-Methylthio)ethylmalic acid <=> 3-(2'-Methylthio)ethylmalic acid (R08620, EC 4.2.1.170). Catalysed by 3-isopropylmalate/(R)-2-methylmalate dehydratase large subunit: EV46_18790.
- 2-Oxo-5-methylthiopentanoic acid <=> Homomethionine. 2-Oxo-5-methylthiopentanoic acid + L-Amino acid <=> Homomethionine + 2-Oxo acid (R08622, EC 2.6.1.-). Catalysed by branched-chain amino acid aminotransferase: EV46_14690, EV46_21085.
- L-Homocysteine <=> L-Methionine. 5-Methyltetrahydropteroyltri-L-glutamate + L-Homocysteine <=> Tetrahydropteroyltri-L-glutamate + L-Methionine (R04405, EC 2.1.1.14). Catalysed by 5-methyltetrahydropteroyltriglutamate--homocysteine methyltransferase: EV46_00940, EV46_15475.
- L-Homocysteine <=> L-Methionine. S-Methyl-L-methionine + L-Homocysteine <=> 2 L-Methionine (R11063, EC 2.1.1.10). Catalysed by homocysteine S-methyltransferase: EV46_13690.
- D-Glycerate <=> 2-Phospho-D-glycerate. D-Glycerate + ATP <=> 2-Phospho-D-glycerate + ADP (R08572, EC 2.7.1.165). Catalysed by glycerate 2-kinase: EV46_17725.
- 2-Phospho-D-glycerate <=> Phosphoenolpyruvate. 2-Phospho-D-glycerate <=> Phosphoenolpyruvate + H2O (R00658, EC 4.2.1.11). Catalysed by enolase 1/2/3: eno (EV46_17695).
- 2-Phospho-D-glycerate <=> 3-Phospho-D-glycerate (R01518, EC 5.4.2.11). Catalysed by 2,3-bisphosphoglycerate-dependent phosphoglycerate mutase: gpmA (EV46_06995); 2,3-bisphosphoglycerate-dependent phosphoglycerate mutase: EV46_19110.
- Ammonia <=> L-Glutamine. L-Glutamine + H2O <=> L-Glutamate + Ammonia (R00256, EC 6.3.5.5). Catalysed by carbamoyl-phosphate synthase large subunit: carB; carbamoyl-phosphate synthase small subunit: EV46_18980.
- L-Proline <=> (S)-1-Pyrroline-5-carboxylate. L-Proline + NAD+ <=> (S)-1-Pyrroline-5-carboxylate + NADH + H+ (R01248, EC 1.5.1.2). Catalysed by pyrroline-5-carboxylate reductase: EV46_18010.
- L-Proline <=> (S)-1-Pyrroline-5-carboxylate. L-Proline + NADP+ <=> (S)-1-Pyrroline-5-carboxylate + NADPH + H+ (R01251, EC 1.5.1.2). Catalysed by pyrroline-5-carboxylate reductase: EV46_18010.
- L-Proline <=> (S)-1-Pyrroline-5-carboxylate. L-Proline + Quinone <=> (S)-1-Pyrroline-5-carboxylate + Hydroquinone (R01253, EC 1.5.5.2). Catalysed by RHH-type transcriptional regulator, proline utilization regulon repressor / proline dehydrogenase / delta 1-pyrroline-5-carboxylate dehydrogenase: putA (EV46_21035).
- ATP + Glycerol <=> ADP + sn-Glycerol 3-phosphate (R00847, EC 2.7.1.30). Catalysed by glycerol kinase: glpK (EV46_21320).
- Links Glycerol and Glycerone. Glycerol + NAD+ <=> Glycerone + NADH + H+ (R01034, EC 1.1.1.6). Catalysed by glycerol dehydrogenase: EV46_03880.
- Phosphatidate <=> CDP-diacylglycerol. CDP-diacylglycerol + H2O <=> CMP + Phosphatidate (R01797, EC 3.6.1.26). Catalysed by CDP-diacylglycerol pyrophosphatase: EV46_07885.
